One subsystem of Path2Models BMID000000142662, a genome-scale metabolic model of Corynebacterium pseudotuberculosis (strain I19): 8 reactions and 12 genes.
The model assigns no subsystems; reactions are grouped by the KEGG pathway of their KEGG reaction, so a group may be only a fragment of its pathway. Arrows are two-way because the pipeline did not curate directions.

reaction | equation | compartment | EC | gene rule | PMID
(S)-3-Hydroxybutanoyl-CoA hydro-lyase | H2O + crotonoyl-CoA(4-) <=> (S)-3-hydroxybutanoyl-CoA(4-) | intracellular | 4.2.1.-, 4.2.1.116, 4.2.1.17, 4.2.1.55 | CpI19_0610 | -
Succinate-semialdehyde:NAD+ oxidoreductase | 2 H(+) + NADH(2-) + succinate(2-) <=> 4-oxobutanoate + H2O + NAD(+) | intracellular | 1.2.1.16, 1.2.1.24 | CpI19_0639 or CpI19_1947 | -
Succinate-semialdehyde:NADP+ oxidoreductase | 2 H(+) + succinate(2-) + NADPH <=> 4-oxobutanoate + H2O + NADP(+) | intracellular | 1.2.1.16, 1.2.1.79 | CpI19_0639 or CpI19_1947 | -
Succinate:ubiquinone oxidoreductase | succinate(2-) + Ubiquinone <=> Ubiquinol + fumarate(2-) | intracellular | 1.3.5.1 | CpI19_0244 or CpI19_0245 or CpI19_0246 | -
pyruvate:pyruvate acetaldehydetransferase (decarboxylating) | H(+) + 2 pyruvate <=> CO(2) + 2-acetyllactate | intracellular | 2.2.1.6, 4.1.3.18 | CpI19_0892 | -
2-Acetolactate carboxy-lyase | H(+) + 2-acetyllactate <=> CO(2) + (R)-acetoin | intracellular | 4.1.1.5 | CpI19_0787 | -
pyruvate:ferredoxin 2-oxidoreductase (CoA-acetylating) | H(+) + CO(2) + reduced ferredoxin + acetyl-CoA(4-) <=> CoA + oxidized ferredoxin + pyruvate | intracellular | 1.2.7.-, 1.2.7.1 | CpI19_0242 or CpI19_0254 or CpI19_0475 or CpI19_1504 | -
Acetyl-CoA:formate C-acetyltransferase | CoA + pyruvate <=> acetyl-CoA(4-) + formate | intracellular | 1.97.1.4, 2.3.1.54 | CpI19_0254 or CpI19_0242 or CpI19_0475 or CpI19_1504 | -

Genes: CpI19_0610, CpI19_0639, CpI19_1947, CpI19_0892, CpI19_0254, CpI19_0242, CpI19_0475, CpI19_1504, CpI19_0787, CpI19_0244, CpI19_0245, CpI19_0246

Subsystem: Butanoate metabolism